Path2Models BMID000000142824: Biosynthesis of ansamycins
Organism: Neisseria meningitidis serogroup B (strain M01-240149)
1 reaction and 1 gene.
The model assigns no subsystems; reactions are grouped by the KEGG pathway of their KEGG reaction, so a group may be only a fragment of its pathway. Arrows are two-way because the pipeline did not curate directions.

1. sedoheptulose-7-phosphate:D-glyceraldehyde-3-phosphate glycolaldehydetransferase, EC 2.2.1.-, 2.2.1.1
   sedoheptulose 7-phosphate(2-) + 1-deoxy-1-imino-D-erythrose 4-phosphate <-> 3-amino-3-deoxy-D-fructose 6-phosphate + D-ribose 5-phosphate  (intracellular)
   Genes: NMBM01240149_0707
   KEGG R06590